Citric Acid Cycle in Deinococcus radiodurans R1 = ATCC 13939 = DSM 20539
Subsystem of No description (dengxiao01/model_contorl), a genome-scale metabolic model of Deinococcus radiodurans R1 = ATCC 13939 = DSM 20539. It holds 3 reactions and 3 genes.
The model file names no subsystems; reactions are grouped by the subsystem or pathway that their identifiers have in BiGG, VMH, KEGG or MetaCyc, so a group may be only a fragment of its pathway.

1. mnxr101439, EC 1.1.1.27, 1.1.1.299, 1.1.1.37, 1.1.1.82
   NADH + H(+) + oxaloacetate <=> (S)-malate + NAD(+)  (generic compartment 1)
   Genes: mdh;DR_0325

2. mnxr99705, EC 4.2.1.2
   (S)-malate <=> fumarate + H2O  (generic compartment 1)
   Genes: fumC;DR_2627

3. mnxr190844, EC 2.3.3.1, 2.3.3.14, 2.3.3.16, 2.3.3.3, 4.1.3.7
   acetyl-CoA + oxaloacetate + H2O <=> citrate + H(+) + CoA  (generic compartment 1)
   Genes: gltA;DR_0757

Genes: mdh;DR_0325, gltA;DR_0757, fumC;DR_2627